Biosynthesis of secondary metabolites - Nonlabens marinus (part 1 of 2)
KEGG pathway nmf01110
Organism: Nonlabens marinus (Prokaryotes > Bacteria > Bacteroidota > Nonlabens)
The steps and any description are KEGG's general ones. This genome's genes are matched to them by orthology.
Only part of this genome's gene assignments is listed here.
Class: Pathway map

Histidine biosynthesis, PRPP => histidine (module M00026, complete in this genome):
Step 1: 5-Phospho-alpha-D-ribose 1-diphosphate <=> 1-(5-Phospho-D-ribosyl)-ATP. 1-(5-Phospho-D-ribosyl)-ATP + Diphosphate <=> ATP + 5-Phospho-alpha-D-ribose 1-diphosphate (R01071, EC 2.4.2.17). Catalysed by ATP phosphoribosyltransferase: NMS_0290.
Step 2: 1-(5-Phospho-D-ribosyl)-ATP <=> Phosphoribosyl-AMP. 1-(5-Phospho-D-ribosyl)-ATP + H2O <=> Phosphoribosyl-AMP + Diphosphate (R04035, EC 3.6.1.31). Catalysed by phosphoribosyl-AMP cyclohydrolase / phosphoribosyl-ATP pyrophosphohydrolase: NMS_0297.
Step 3: Phosphoribosyl-AMP <=> 5-(5-Phospho-D-ribosylaminoformimino)-1-(5-phosphoribosyl)-imidazole-4-carboxamide. Phosphoribosyl-AMP + H2O <=> 5-(5-Phospho-D-ribosylaminoformimino)-1-(5-phosphoribosyl)-imidazole-4-carboxamide (R04037, EC 3.5.4.19). Catalysed by phosphoribosyl-AMP cyclohydrolase / phosphoribosyl-ATP pyrophosphohydrolase: NMS_0297.
Step 4: 5-(5-Phospho-D-ribosylaminoformimino)-1-(5-phosphoribosyl)-imidazole-4-carboxamide <=> N-(5'-Phospho-D-1'-ribulosylformimino)-5-amino-1-(5''-phospho-D-ribosyl)-4-imidazolecarboxamide (R04640, EC 5.3.1.16). Catalysed by phosphoribosylformimino-5-aminoimidazole carboxamide ribotide isomerase: NMS_0295.
Step 5: N-(5'-Phospho-D-1'-ribulosylformimino)-5-amino-1-(5''-phospho-D-ribosyl)-4-imidazolecarboxamide <=> D-erythro-1-(Imidazol-4-yl)glycerol 3-phosphate. N-(5'-Phospho-D-1'-ribulosylformimino)-5-amino-1-(5''-phospho-D-ribosyl)-4-imidazolecarboxamide + L-Glutamine <=> D-erythro-1-(Imidazol-4-yl)glycerol 3-phosphate + 1-(5'-Phosphoribosyl)-5-amino-4-imidazolecarboxamide + L-Glutamate (R04558, EC 4.3.2.10). Catalysed by imidazole glycerol-phosphate synthase subunit HisF: NMS_0296; imidazole glycerol-phosphate synthase subunit HisH: NMS_0294.
Step 6: D-erythro-1-(Imidazol-4-yl)glycerol 3-phosphate <=> 3-(Imidazol-4-yl)-2-oxopropyl phosphate. D-erythro-1-(Imidazol-4-yl)glycerol 3-phosphate <=> 3-(Imidazol-4-yl)-2-oxopropyl phosphate + H2O (R03457, EC 4.2.1.19). Catalysed by imidazoleglycerol-phosphate dehydratase / histidinol-phosphatase: NMS_0293.
Step 7: 3-(Imidazol-4-yl)-2-oxopropyl phosphate <=> L-Histidinol phosphate. L-Histidinol phosphate + 2-Oxoglutarate <=> 3-(Imidazol-4-yl)-2-oxopropyl phosphate + L-Glutamate (R03243, EC 2.6.1.9). Catalysed by histidinol-phosphate aminotransferase: NMS_0292.
Step 8: L-Histidinol phosphate <=> L-Histidinol. L-Histidinol phosphate + H2O <=> L-Histidinol + Orthophosphate (R03013, EC 3.1.3.15). Catalysed by imidazoleglycerol-phosphate dehydratase / histidinol-phosphatase: NMS_0293.
Step 9: L-Histidinol <=> L-Histidinal. L-Histidinol + NAD+ <=> L-Histidinal + NADH + H+ (R03012, EC 1.1.1.23). Catalysed by histidinol dehydrogenase: NMS_0291.
Step 10: L-Histidinal <=> L-Histidine. L-Histidinal + H2O + NAD+ <=> L-Histidine + NADH + H+ (R01163, EC 1.1.1.23). Catalysed by histidinol dehydrogenase: NMS_0291.

Heme biosynthesis, plants and bacteria, glutamate => heme (module M00121, complete in this genome):
Step 1: L-Glutamate <=> L-Glutamyl-tRNA(Glu). tRNA(Glu) + L-Glutamate + ATP <=> L-Glutamyl-tRNA(Glu) + Diphosphate + AMP (R05578, EC 6.1.1.17). Catalysed by glutamyl-tRNA synthetase: NMS_0829.
Step 2: L-Glutamyl-tRNA(Glu) <=> (S)-4-Amino-5-oxopentanoate. L-Glutamyl-tRNA(Glu) + NADPH + H+ <=> (S)-4-Amino-5-oxopentanoate + tRNA(Glu) + NADP+ (R04109, EC 1.2.1.70). Catalysed by glutamyl-tRNA reductase: NMS_0919.
Step 3: (S)-4-Amino-5-oxopentanoate <=> 5-Aminolevulinate. 5-Aminolevulinate <=> (S)-4-Amino-5-oxopentanoate (R02272, EC 5.4.3.8). Catalysed by glutamate-1-semialdehyde 2,1-aminomutase: NMS_1656.
Step 4: 5-Aminolevulinate <=> Porphobilinogen. 2 5-Aminolevulinate <=> Porphobilinogen + 2 H2O (R00036, EC 4.2.1.24). Catalysed by porphobilinogen synthase: NMS_0901.
Step 5: Porphobilinogen <=> Hydroxymethylbilane. 4 Porphobilinogen + H2O <=> Hydroxymethylbilane + 4 Ammonia (R00084, EC 2.5.1.61). Catalysed by hydroxymethylbilane synthase: NMS_0918.
Step 6: Hydroxymethylbilane <=> Uroporphyrinogen III. Hydroxymethylbilane <=> Uroporphyrinogen III + H2O (R03165, EC 4.2.1.75). Catalysed by uroporphyrinogen-III synthase: NMS_0613.
Step 7: Uroporphyrinogen III <=> Coproporphyrinogen III. Uroporphyrinogen III <=> Coproporphyrinogen III + 4 CO2 (R03197, EC 4.1.1.37). Catalysed by uroporphyrinogen decarboxylase: NMS_0612.
Step 8: Coproporphyrinogen III <=> Protoporphyrinogen IX. Coproporphyrinogen III + Oxygen <=> Protoporphyrinogen IX + 2 CO2 + 2 H2O (R03220, EC 1.3.3.3). Catalysed by coproporphyrinogen III oxidase: NMS_0609.
Step 9: Protoporphyrinogen IX <=> Protoporphyrin. Protoporphyrinogen IX + 3 Oxygen <=> Protoporphyrin + 3 Hydrogen peroxide (R03222, EC 1.3.3.4). Catalysed by protoporphyrinogen/coproporphyrinogen III oxidase: NMS_1677.
Step 10: Protoporphyrin <=> Heme. Protoporphyrin + Fe2+ <=> Heme + 2 H+ (R00310, EC 4.98.1.1). Catalysed by protoporphyrin/coproporphyrin ferrochelatase: NMS_0578.

Lysine biosynthesis, DAP aminotransferase pathway, aspartate => lysine (module M00527, complete in this genome):
Step 1: L-Aspartate <=> 4-Phospho-L-aspartate. ATP + L-Aspartate <=> ADP + 4-Phospho-L-aspartate (R00480, EC 2.7.2.4). Catalysed by aspartate kinase: NMS_0458.
Step 2: 4-Phospho-L-aspartate <=> L-Aspartate 4-semialdehyde. L-Aspartate 4-semialdehyde + Orthophosphate + NADP+ <=> 4-Phospho-L-aspartate + NADPH + H+ (R02291, EC 1.2.1.11). Catalysed by aspartate-semialdehyde dehydrogenase: NMS_0783.
Step 3: L-Aspartate 4-semialdehyde <=> (2S,4S)-4-Hydroxy-2,3,4,5-tetrahydrodipicolinate. L-Aspartate 4-semialdehyde + Pyruvate <=> (2S,4S)-4-Hydroxy-2,3,4,5-tetrahydrodipicolinate + H2O (R10147, EC 4.3.3.7). Catalysed by 4-hydroxy-tetrahydrodipicolinate synthase: NMS_1870.
Step 4: (2S,4S)-4-Hydroxy-2,3,4,5-tetrahydrodipicolinate <=> 2,3,4,5-Tetrahydrodipicolinate. 2,3,4,5-Tetrahydrodipicolinate + NAD+ + H2O <=> (2S,4S)-4-Hydroxy-2,3,4,5-tetrahydrodipicolinate + NADH + H+ (R04198, EC 1.17.1.8). Catalysed by 4-hydroxy-tetrahydrodipicolinate reductase: NMS_2411. Alternatively: 2,3,4,5-Tetrahydrodipicolinate + NADP+ + H2O <=> (2S,4S)-4-Hydroxy-2,3,4,5-tetrahydrodipicolinate + NADPH + H+ (R04199, EC 1.17.1.8). Catalysed by 4-hydroxy-tetrahydrodipicolinate reductase: NMS_2411.
Step 5: 2,3,4,5-Tetrahydrodipicolinate <=> LL-2,6-Diaminoheptanedioate. LL-2,6-Diaminoheptanedioate + 2-Oxoglutarate <=> 2,3,4,5-Tetrahydrodipicolinate + L-Glutamate + H2O (R07613, EC 2.6.1.83). Catalysed by LL-diaminopimelate aminotransferase: NMS_0376.
Step 6: LL-2,6-Diaminoheptanedioate <=> meso-2,6-Diaminoheptanedioate (R02735, EC 5.1.1.7). Catalysed by diaminopimelate epimerase: NMS_2016.
Step 7: meso-2,6-Diaminoheptanedioate <=> L-Lysine. meso-2,6-Diaminoheptanedioate <=> L-Lysine + CO2 (R00451, EC 4.1.1.20). Catalysed by diaminopimelate decarboxylase: NMS_2222.

Tryptophan biosynthesis, chorismate => tryptophan (module M00023, complete in this genome):
Step 1: Chorismate <=> Anthranilate. Chorismate + Ammonia <=> Anthranilate + Pyruvate + H2O (R00985, EC 4.1.3.27). Catalysed by anthranilate synthase component I: NMS_0282; anthranilate synthase component II: NMS_0284. Alternatively: Chorismate + L-Glutamine <=> Anthranilate + Pyruvate + L-Glutamate (R00986, EC 4.1.3.27). Catalysed by anthranilate synthase component I: NMS_0282; anthranilate synthase component II: NMS_0284.
Step 2: Anthranilate <=> N-(5-Phospho-D-ribosyl)anthranilate. N-(5-Phospho-D-ribosyl)anthranilate + Diphosphate <=> Anthranilate + 5-Phospho-alpha-D-ribose 1-diphosphate (R01073, EC 2.4.2.18). Catalysed by anthranilate phosphoribosyltransferase: NMS_0285.
Step 3: N-(5-Phospho-D-ribosyl)anthranilate <=> 1-(2-Carboxyphenylamino)-1-deoxy-D-ribulose 5-phosphate (R03509, EC 5.3.1.24). Catalysed by phosphoribosylanthranilate isomerase: NMS_0287.
Step 4: 1-(2-Carboxyphenylamino)-1-deoxy-D-ribulose 5-phosphate <=> Indoleglycerol phosphate. 1-(2-Carboxyphenylamino)-1-deoxy-D-ribulose 5-phosphate <=> Indoleglycerol phosphate + CO2 + H2O (R03508, EC 4.1.1.48). Catalysed by indole-3-glycerol phosphate synthase: NMS_0286.
Step 5: Indoleglycerol phosphate <=> L-Tryptophan. L-Serine + Indoleglycerol phosphate <=> L-Tryptophan + D-Glyceraldehyde 3-phosphate + H2O (R02722, EC 4.2.1.20). Catalysed by tryptophan synthase alpha chain: NMS_0289; tryptophan synthase beta chain: NMS_0288.

Lycopene biosynthesis, geranylgeranyl-PP => lycopene (module M00097, complete in this genome):
Step 1: Geranylgeranyl diphosphate <=> Prephytoene diphosphate. 2 Geranylgeranyl diphosphate <=> Diphosphate + Prephytoene diphosphate (R02065, EC 2.5.1.32). Catalysed by 15-cis-phytoene synthase: NMS_0119.
Step 2: Prephytoene diphosphate <=> 15-cis-Phytoene. Prephytoene diphosphate <=> Diphosphate + 15-cis-Phytoene (R04218, EC 2.5.1.32). Catalysed by 15-cis-phytoene synthase: NMS_0119.
Step 3: 15-cis-Phytoene <=> 15,9'-dicis-Phytofluene. Reaction R09653.
Step 4: 15,9'-dicis-Phytofluene <=> 9,15,9'-tricis-zeta-Carotene. Reaction R09654.
Step 5: 9,15,9'-tricis-zeta-Carotene <=> 9,9'-dicis-zeta-Carotene. Reaction R09655.
Step 6: 9,9'-dicis-zeta-Carotene <=> 7,9,9'-tricis-Neurosporene. Reaction R09656.
Step 7: 7,9,9'-tricis-Neurosporene <=> 7,9,7',9'-tetracis-Lycopene. Reaction R09658.
Step 8: 7,9,7',9'-tetracis-Lycopene <=> Lycopene. Reaction R07512.
Step 9: From the product of step 2: 15-cis-Phytoene <=> all-trans-Phytofluene. 15-cis-Phytoene + Acceptor <=> all-trans-Phytofluene + Reduced acceptor (R09692, EC 1.3.99.28, 1.3.99.29, 1.3.99.31). Catalysed by phytoene desaturase: NMS_0118.
Step 10: all-trans-Phytofluene <=> all-trans-zeta-Carotene. all-trans-Phytofluene + Acceptor <=> all-trans-zeta-Carotene + Reduced acceptor (R04787, EC 1.3.99.28, 1.3.99.29, 1.3.99.31). Catalysed by phytoene desaturase: NMS_0118.
Step 11: all-trans-zeta-Carotene <=> all-trans-Neurosporene. all-trans-zeta-Carotene + Reduced acceptor + Oxygen <=> all-trans-Neurosporene + 2 H2O + Acceptor (R04798, EC 1.3.99.26, 1.3.99.28, 1.3.99.31). Catalysed by phytoene desaturase: NMS_0118.
Step 12: all-trans-Neurosporene <=> Lycopene. all-trans-Neurosporene + Reduced acceptor + Oxygen <=> Lycopene + Acceptor + 2 H2O (R04800, EC 1.3.99.26, 1.3.99.31). Catalysed by phytoene desaturase: NMS_0118.

Zeaxanthin biosynthesis, lycopene => beta-carotene => zeaxanthin (module M01045, complete in this genome):
Step 1: Lycopene <=> gamma-Carotene (R05341, EC 5.5.1.19). Catalysed by lycopene beta-cyclase: NMS_0123.
Step 2: gamma-Carotene <=> beta-Carotene (R03824, EC 5.5.1.19). Catalysed by lycopene beta-cyclase: NMS_0123.
Step 3: beta-Carotene <=> beta-Cryptoxanthin. beta-Carotene + 2 Reduced ferredoxin + H+ + Oxygen <=> beta-Cryptoxanthin + 2 Oxidized ferredoxin + H2O (R07558, EC 1.14.15.24). Catalysed by beta-carotene 3-hydroxylase: NMS_0120.
Step 4: beta-Cryptoxanthin <=> Zeaxanthin. beta-Cryptoxanthin + 2 Reduced ferredoxin + H+ + Oxygen <=> Zeaxanthin + 2 Oxidized ferredoxin + H2O (R07559, EC 1.14.15.24). Catalysed by beta-carotene 3-hydroxylase: NMS_0120.

C10-C20 isoprenoid biosynthesis, bacteria (module M00364, complete in this genome):
Step 1: Dimethylallyl diphosphate + Isopentenyl diphosphate <=> Geranyl diphosphate. Dimethylallyl diphosphate + Isopentenyl diphosphate <=> Diphosphate + Geranyl diphosphate (R01658, EC 2.5.1.1). Catalysed by geranylgeranyl diphosphate synthase, type II: NMS_1088.
Step 2: Geranyl diphosphate + Isopentenyl diphosphate <=> trans,trans-Farnesyl diphosphate. Geranyl diphosphate + Isopentenyl diphosphate <=> Diphosphate + trans,trans-Farnesyl diphosphate (R02003, EC 2.5.1.10). Catalysed by geranylgeranyl diphosphate synthase, type II: NMS_1088.
Step 3: trans,trans-Farnesyl diphosphate + Isopentenyl diphosphate <=> Geranylgeranyl diphosphate. trans,trans-Farnesyl diphosphate + Isopentenyl diphosphate <=> Diphosphate + Geranylgeranyl diphosphate (R02061, EC 2.5.1.29). Catalysed by geranylgeranyl diphosphate synthase, type II: NMS_1088.

dTDP-L-Rha biosynthesis, Glc-1P => dTDP-L-Rha (module M00793, complete in this genome):
Step 1: D-Glucose 1-phosphate <=> dTDP-glucose. Reaction R02328.
Step 2: dTDP-glucose <=> dTDP-4-oxo-6-deoxy-D-glucose. Reaction R06513.
Step 3: dTDP-4-oxo-6-deoxy-D-glucose <=> dTDP-4-dehydro-beta-L-rhamnose (R06514, EC 5.1.3.13). Catalysed by dTDP-4-dehydrorhamnose 3,5-epimerase: NMS_2743.
Step 4: dTDP-4-dehydro-beta-L-rhamnose <=> dTDP-L-rhamnose. dTDP-L-rhamnose + NADP+ <=> dTDP-4-dehydro-beta-L-rhamnose + NADPH + H+ (R02777, EC 1.1.1.133). Catalysed by dTDP-4-dehydrorhamnose reductase: NMS_0846.

Riboflavin biosynthesis, plants and bacteria, GTP => riboflavin/FMN/FAD (module M00125, partly present):
Step 1: GTP <=> 2,5-Diamino-6-(5-phospho-D-ribosylamino)pyrimidin-4(3H)-one. GTP + 4 H2O <=> Formate + 2,5-Diamino-6-(5-phospho-D-ribosylamino)pyrimidin-4(3H)-one + 2 Orthophosphate (R00425, EC 3.5.4.25). Catalysed by 3,4-dihydroxy 2-butanone 4-phosphate synthase / GTP cyclohydrolase II: NMS_2704.
Step 2: 2,5-Diamino-6-(5-phospho-D-ribosylamino)pyrimidin-4(3H)-one <=> 5-Amino-6-(5'-phosphoribosylamino)uracil. 2,5-Diamino-6-(5-phospho-D-ribosylamino)pyrimidin-4(3H)-one + H2O <=> 5-Amino-6-(5'-phosphoribosylamino)uracil + Ammonia (R03459, EC 3.5.4.26). Catalysed by diaminohydroxyphosphoribosylaminopyrimidine deaminase / 5-amino-6-(5-phosphoribosylamino)uracil reductase: NMS_1861.
Step 3: 5-Amino-6-(5'-phosphoribosylamino)uracil <=> 5-Amino-6-(5'-phospho-D-ribitylamino)uracil. 5-Amino-6-(5'-phospho-D-ribitylamino)uracil + NADP+ <=> 5-Amino-6-(5'-phosphoribosylamino)uracil + NADPH + H+ (R03458, EC 1.1.1.193). Catalysed by diaminohydroxyphosphoribosylaminopyrimidine deaminase / 5-amino-6-(5-phosphoribosylamino)uracil reductase: NMS_1861.
Step 4: 5-Amino-6-(5'-phospho-D-ribitylamino)uracil <=> 5-Amino-6-(1-D-ribitylamino)uracil. Reaction R07280.
Step 5: New starting compound: D-Ribulose 5-phosphate <=> L-3,4-Dihydroxybutan-2-one 4-phosphate. D-Ribulose 5-phosphate <=> L-3,4-Dihydroxybutan-2-one 4-phosphate + Formate (R07281, EC 4.1.99.12). Catalysed by 3,4-dihydroxy 2-butanone 4-phosphate synthase / GTP cyclohydrolase II: NMS_2704.
Step 6: 5-Amino-6-(1-D-ribitylamino)uracil + L-3,4-Dihydroxybutan-2-one 4-phosphate <=> 6,7-Dimethyl-8-(D-ribityl)lumazine. 5-Amino-6-(1-D-ribitylamino)uracil + L-3,4-Dihydroxybutan-2-one 4-phosphate <=> 6,7-Dimethyl-8-(D-ribityl)lumazine + 2 H2O + Orthophosphate (R04457, EC 2.5.1.78). Catalysed by 6,7-dimethyl-8-ribityllumazine synthase: NMS_1916.
Step 7: 6,7-Dimethyl-8-(D-ribityl)lumazine <=> Riboflavin. 2 6,7-Dimethyl-8-(D-ribityl)lumazine <=> Riboflavin + 5-Amino-6-(1-D-ribitylamino)uracil (R00066, EC 2.5.1.9). Catalysed by riboflavin synthase: NMS_0794.
Step 8: Riboflavin <=> FMN. ATP + Riboflavin <=> ADP + FMN (R00549, EC 2.7.1.26). Catalysed by riboflavin kinase / FMN adenylyltransferase: NMS_0444.
Step 9: FMN <=> FAD. ATP + FMN <=> Diphosphate + FAD (R00161, EC 2.7.7.2). Catalysed by riboflavin kinase / FMN adenylyltransferase: NMS_0444.

Menaquinone biosynthesis, chorismate (+ polyprenyl-PP) => menaquinol (module M00116, partly present):
Step 1: Chorismate <=> Isochorismate (R01717, EC 5.4.4.2). Catalysed by isochorismate synthase: NMS_2683.
Step 2: Isochorismate <=> 2-Succinyl-5-enolpyruvyl-6-hydroxy-3-cyclohexene-1-carboxylate. Isochorismate + 2-Oxoglutarate <=> 2-Succinyl-5-enolpyruvyl-6-hydroxy-3-cyclohexene-1-carboxylate + CO2 (R08165, EC 2.2.1.9). Catalysed by 2-succinyl-5-enolpyruvyl-6-hydroxy-3-cyclohexene-1-carboxylate synthase: NMS_2682.
Step 3: 2-Succinyl-5-enolpyruvyl-6-hydroxy-3-cyclohexene-1-carboxylate <=> (1R,6R)-6-Hydroxy-2-succinylcyclohexa-2,4-diene-1-carboxylate. Reaction R08166.
Step 4: (1R,6R)-6-Hydroxy-2-succinylcyclohexa-2,4-diene-1-carboxylate <=> 2-Succinylbenzoate. 2-Succinylbenzoate + H2O <=> (1R,6R)-6-Hydroxy-2-succinylcyclohexa-2,4-diene-1-carboxylate (R04031, EC 4.2.1.113). Catalysed by o-succinylbenzoate synthase: NMS_1852.
Step 5: 2-Succinylbenzoate <=> 2-Succinylbenzoyl-CoA. ATP + 2-Succinylbenzoate + CoA <=> AMP + Diphosphate + 2-Succinylbenzoyl-CoA (R04030, EC 6.2.1.26). Catalysed by o-succinylbenzoate---CoA ligase: NMS_1854.
Step 6: 2-Succinylbenzoyl-CoA <=> 1,4-Dihydroxy-2-naphthoyl-CoA. 2-Succinylbenzoyl-CoA <=> 1,4-Dihydroxy-2-naphthoyl-CoA + H2O (R07263, EC 4.1.3.36). Catalysed by naphthoate synthase: NMS_2674.
Step 7: 1,4-Dihydroxy-2-naphthoyl-CoA <=> 1,4-Dihydroxy-2-naphthoate. 1,4-Dihydroxy-2-naphthoyl-CoA + H2O <=> 1,4-Dihydroxy-2-naphthoate + CoA (R07262, EC 3.1.2.28). Catalysed by 1,4-dihydroxy-2-naphthoyl-CoA hydrolase: NMS_2684.
Step 8: 1,4-Dihydroxy-2-naphthoate + all-trans-Polyprenyl diphosphate <=> Demethylmenaquinol. all-trans-Polyprenyl diphosphate + 1,4-Dihydroxy-2-naphthoate <=> Demethylmenaquinol + Diphosphate + CO2 (R10757, EC 2.5.1.74). Catalysed by 1,4-dihydroxy-2-naphthoate polyprenyltransferase: NMS_2695.
Step 9: Demethylmenaquinol <=> Menaquinol. Demethylmenaquinol + S-Adenosyl-L-methionine <=> Menaquinol + S-Adenosyl-L-homocysteine (R09736, EC 2.1.1.163). Catalysed by demethylmenaquinone methyltransferase / 2-methoxy-6-polyprenyl-1,4-benzoquinol methylase: NMS_1306.

Shikimate pathway, phosphoenolpyruvate + erythrose-4P => chorismate (module M00022, partly present):
Step 1: Phosphoenolpyruvate + D-Erythrose 4-phosphate <=> 2-Dehydro-3-deoxy-D-arabino-heptonate 7-phosphate. Reaction R01826.
Step 2: 2-Dehydro-3-deoxy-D-arabino-heptonate 7-phosphate <=> 3-Dehydroquinate. 2-Dehydro-3-deoxy-D-arabino-heptonate 7-phosphate <=> 3-Dehydroquinate + Orthophosphate (R03083, EC 4.2.3.4). Catalysed by 3-dehydroquinate synthase: NMS_2226.
Step 3: 3-Dehydroquinate <=> 3-Dehydroshikimate. 3-Dehydroquinate <=> 3-Dehydroshikimate + H2O (R03084, EC 4.2.1.10). Catalysed by 3-dehydroquinate dehydratase II: NMS_1605.
Step 4: 3-Dehydroshikimate <=> Shikimate. Reaction R02413.
Step 5: Shikimate <=> Shikimate 3-phosphate. ATP + Shikimate <=> ADP + Shikimate 3-phosphate (R02412, EC 2.7.1.71). Catalysed by shikimate kinase: NMS_0116.
Step 6: Shikimate 3-phosphate <=> 5-O-(1-Carboxyvinyl)-3-phosphoshikimate. Phosphoenolpyruvate + Shikimate 3-phosphate <=> Orthophosphate + 5-O-(1-Carboxyvinyl)-3-phosphoshikimate (R03460, EC 2.5.1.19). Catalysed by 3-phosphoshikimate 1-carboxyvinyltransferase: NMS_0366.
Step 7: 5-O-(1-Carboxyvinyl)-3-phosphoshikimate <=> Chorismate. 5-O-(1-Carboxyvinyl)-3-phosphoshikimate <=> Chorismate + Orthophosphate (R01714, EC 4.2.3.5). Catalysed by chorismate synthase: NMS_2280.

Glyoxylate cycle (module M00012, partly present):
Step 1: Acetyl-CoA + Oxaloacetate <=> Citrate. Citrate + CoA <=> Acetyl-CoA + H2O + Oxaloacetate (R00351, EC 2.3.3.1). Catalysed by citrate synthase: NMS_0205.
Step 2: Citrate <=> cis-Aconitate. Citrate <=> cis-Aconitate + H2O (R01325, EC 4.2.1.3). Catalysed by aconitate hydratase A / 2-methylisocitrate dehydratase: NMS_0128.
Step 3: cis-Aconitate <=> Isocitrate. Isocitrate <=> cis-Aconitate + H2O (R01900, EC 4.2.1.3). Catalysed by aconitate hydratase A / 2-methylisocitrate dehydratase: NMS_0128.
Step 4: Isocitrate <=> Glyoxylate. Reaction R00479.
Step 5: Acetyl-CoA + Glyoxylate => (S)-Malate. Reaction R00472 or R00473 then R10612.
Step 6: (S)-Malate <=> Oxaloacetate. (S)-Malate + NAD+ <=> Oxaloacetate + NADH + H+ (R00342, EC 1.1.1.37). Catalysed by malate dehydrogenase: NMS_1524.

C5 isoprenoid biosynthesis, mevalonate pathway (module M00095, partly present):
Step 1: Acetyl-CoA <=> Acetoacetyl-CoA. 2 Acetyl-CoA <=> CoA + Acetoacetyl-CoA (R00238, EC 2.3.1.16, 2.3.1.9). Catalysed by acetyl-CoA C-acetyltransferase: NMS_2665; acetyl-CoA acyltransferase: NMS_2616.
Step 2: Acetoacetyl-CoA + Acetyl-CoA <=> (S)-3-Hydroxy-3-methylglutaryl-CoA. Reaction R01978.
Step 3: (S)-3-Hydroxy-3-methylglutaryl-CoA <=> (R)-Mevalonate. Reaction R02082.
Step 4: (R)-Mevalonate <=> (R)-5-Phosphomevalonate. ATP + (R)-Mevalonate <=> ADP + (R)-5-Phosphomevalonate (R02245, EC 2.7.1.36). Catalysed by mevalonate kinase: NMS_1413.
Step 5: (R)-5-Phosphomevalonate <=> (R)-5-Diphosphomevalonate. Reaction R03245.
Step 6: (R)-5-Diphosphomevalonate <=> Isopentenyl diphosphate. ATP + (R)-5-Diphosphomevalonate <=> ADP + Orthophosphate + Isopentenyl diphosphate + CO2 (R01121, EC 4.1.1.33). Catalysed by diphosphomevalonate decarboxylase: NMS_1414.
Step 7: Isopentenyl diphosphate <=> Dimethylallyl diphosphate (R01123, EC 5.3.3.2). Catalysed by isopentenyl-diphosphate Delta-isomerase: NMS_1484.

Phenylalanine biosynthesis, chorismate => phenylpyruvate => phenylalanine (module M00024, partly present):
Step 1: Chorismate <=> Prephenate (R01715, EC 5.4.99.5). Catalysed by chorismate mutase: NMS_0374.
Step 2: Prephenate <=> Phenylpyruvate. Prephenate <=> Phenylpyruvate + H2O + CO2 (R01373, EC 4.2.1.51). Catalysed by prephenate dehydratase: NMS_0377.
Step 3: Phenylpyruvate <=> L-Phenylalanine. L-Phenylalanine + 2-Oxoglutarate <=> Phenylpyruvate + L-Glutamate (R00694, EC 2.6.1.9). Catalysed by histidinol-phosphate aminotransferase: NMS_0292.

Pantothenate biosynthesis, valine/L-aspartate => pantothenate (module M00119, partly present):
Step 1: L-Valine <=> 3-Methyl-2-oxobutanoic acid. Reaction R01214.
Step 2: 3-Methyl-2-oxobutanoic acid <=> 2-Dehydropantoate. 5,10-Methylenetetrahydrofolate + 3-Methyl-2-oxobutanoic acid + H2O <=> Tetrahydrofolate + 2-Dehydropantoate (R01226, EC 2.1.2.11). Catalysed by 3-methyl-2-oxobutanoate hydroxymethyltransferase: NMS_2551.
Step 3: 2-Dehydropantoate <=> (R)-Pantoate. Reaction R02472.
Step 4: New starting compound: L-Aspartate <=> beta-Alanine. L-Aspartate <=> beta-Alanine + CO2 (R00489, EC 4.1.1.11). Catalysed by aspartate 1-decarboxylase: NMS_0719.
Step 5: (R)-Pantoate + beta-Alanine <=> Pantothenate. ATP + (R)-Pantoate + beta-Alanine <=> AMP + Diphosphate + Pantothenate (R02473, EC 6.3.2.1). Catalysed by pantoate--beta-alanine ligase: NMS_0718.

Lutein biosynthesis, plants, lycopene => lutein (module M01040, partly present):
Step 1: Lycopene <=> delta-Carotene. Reaction R06963.
Step 2: delta-Carotene <=> alpha-Carotene (R06962, EC 5.5.1.19). Catalysed by lycopene beta-cyclase: NMS_0123.
Step 3: alpha-Carotene <=> Zeinoxanthin. alpha-Carotene + 2 Reduced ferredoxin + H+ + Oxygen <=> Zeinoxanthin + 2 Oxidized ferredoxin + H2O (R07530, EC 1.14.15.24). Catalysed by beta-carotene 3-hydroxylase: NMS_0120.
Step 4: Zeinoxanthin <=> Lutein. Reaction R07531.

Further reactions:
  3-Oxo-OPC8-CoA <=> OPC6-CoA. OPC6-CoA + Acetyl-CoA <=> CoA + 3-Oxo-OPC8-CoA (R07891, EC 2.3.1.16). Catalysed by acetyl-CoA acyltransferase: NMS_2616.
  3-Oxo-OPC6-CoA <=> OPC4-CoA. OPC4-CoA + Acetyl-CoA <=> CoA + 3-Oxo-OPC6-CoA (R07895, EC 2.3.1.16). Catalysed by acetyl-CoA acyltransferase: NMS_2616.
  3-Oxo-OPC4-CoA <=> (+)-7-Isojasmonic acid CoA. (+)-7-Isojasmonic acid CoA + Acetyl-CoA <=> CoA + 3-Oxo-OPC4-CoA (R07899, EC 2.3.1.16). Catalysed by acetyl-CoA acyltransferase: NMS_2616.
  (S)-3-Hydroxy-3-methylglutaryl-CoA <=> (R)-Mevalonate. (R)-Mevalonate + CoA + 2 NAD+ <=> (S)-3-Hydroxy-3-methylglutaryl-CoA + 2 NADH + 2 H+ (R02081, EC 1.1.1.88). Catalysed by hydroxymethylglutaryl-CoA reductase: NMS_1434.
  Glycine <=> L-Serine. 5,10-Methylenetetrahydrofolate + Glycine + H2O <=> Tetrahydrofolate + L-Serine (R00945, EC 2.1.2.1). Catalysed by glycine hydroxymethyltransferase: NMS_2790.
  Hydroxypyruvate <=> D-Glycerate. D-Glycerate + NAD+ <=> Hydroxypyruvate + NADH + H+ (R01388, EC 1.1.1.81). Catalysed by glyoxylate/hydroxypyruvate reductase: NMS_1775.
  Hydroxypyruvate <=> D-Glycerate. D-Glycerate + NADP+ <=> Hydroxypyruvate + NADPH + H+ (R01392, EC 1.1.1.79, 1.1.1.81). Catalysed by glyoxylate/hydroxypyruvate reductase: NMS_1775.
  Glycine <=> Ammonia. Glycine + Tetrahydrofolate + NAD+ <=> 5,10-Methylenetetrahydrofolate + Ammonia + CO2 + NADH + H+ (R01221, EC 1.4.1.27). Catalysed by glycine cleavage system P protein (glycine dehydrogenase): NMS_1927; glycine cleavage system T protein (aminomethyltransferase): NMS_2671; glycine cleavage system H protein: NMS_1133.
  2-Methoxy-6-all-trans-polyprenyl-1,4-benzoquinol <=> 5-Methoxy-2-methyl-3-(all-trans-polyprenyl)benzene-1,4-diol. S-Adenosyl-L-methionine + 2-Methoxy-6-all-trans-polyprenyl-1,4-benzoquinol <=> S-Adenosyl-L-homocysteine + 5-Methoxy-2-methyl-3-(all-trans-polyprenyl)benzene-1,4-diol (R09737, EC 2.1.1.201). Catalysed by demethylmenaquinone methyltransferase / 2-methoxy-6-polyprenyl-1,4-benzoquinol methylase: NMS_1306.
  D-Mannose 6-phosphate <=> D-Mannose 1-phosphate (R01818, EC 5.4.2.8). Catalysed by phosphomannomutase: NMS_2425.
  D-Mannose 1-phosphate <=> GDP-mannose. GTP + D-Mannose 1-phosphate <=> Diphosphate + GDP-mannose (R00885, EC 2.7.7.13). Catalysed by mannose-1-phosphate guanylyltransferase: NMS_2781.
  D-Glyceraldehyde 3-phosphate + Pyruvate <=> 1-Deoxy-D-xylulose 5-phosphate. Pyruvate + D-Glyceraldehyde 3-phosphate <=> 1-Deoxy-D-xylulose 5-phosphate + CO2 (R05636, EC 2.2.1.7). Catalysed by 1-deoxy-D-xylulose-5-phosphate synthase: NMS_1078.
  Anthraniloyl-CoA <=> 2-Methylquinolin-4-ol. Anthraniloyl-CoA + 2 Malonyl-CoA <=> 2-Methylquinolin-4-ol + 3 CO2 + 3 CoA (R12049, EC 2.3.1.-). Catalysed by acyl carrier protein: NMS_2316, NMS_2737.
  Indoleglycerol phosphate <=> Indole. Indoleglycerol phosphate <=> Indole + D-Glyceraldehyde 3-phosphate (R02340, EC 4.2.1.20). Catalysed by tryptophan synthase alpha chain: NMS_0289; tryptophan synthase beta chain: NMS_0288.
  L-Methionine <=> S-Adenosyl-L-methionine. Orthophosphate + Diphosphate + S-Adenosyl-L-methionine <=> ATP + L-Methionine + H2O (R00177, EC 2.5.1.6). Catalysed by S-adenosylmethionine synthetase: NMS_0398.
